constrainedNodule_amide (diCenzo-Lab/011_2023_Soybean_FBA): Reactions with no subsystem (part 9 of 10)
Organism: an organism or community that the file does not name
1397 reactions and 5248 genes.

1121. Root_R_GLYOHMETRANS-RXN_p
   Root_SER + Root_THF ⇌ Root_GLY + Root_METHYLENE-THF + Root_WATER  (compartment p)
   Genes: Root_GN7V-64595 or Root_GN7V-65272 or Root_GN7V-66551 or Root_GN7V-41277 or Root_GN7V-43993 or Root_GN7V-46375 or Root_GN7V-47833 or Root_GN7V-48482 or Root_GN7V-51431 or Root_GN7V-52617 or Root_GN7V-52972 or Root_GN7V-54123 or Root_GN7V-56574 or Root_GN7V-59189 or Root_GN7V-60271 or Root_GN7V-61285 or Root_GN7V-63027 or Root_GN7V-63134 or Root_GN7V-63905

1122. Root_R_GLYRIBONUCSYN-RXN_p
   Root_5-P-BETA-D-RIBOSYL-AMINE + Root_ATP + Root_GLY → Root_5-PHOSPHO-RIBOSYL-GLYCINEAMIDE + Root_ADP + Root_PROTON + Root_Pi  (compartment p)
   Genes: Root_GN7V-62561

1123. Root_R_GART-RXN_p
   Root_10-FORMYL-THF + Root_5-PHOSPHO-RIBOSYL-GLYCINEAMIDE → Root_5-P-RIBOSYL-N-FORMYLGLYCINEAMIDE + Root_PROTON + Root_THF  (compartment p)
   Genes: Root_GN7V-41026 or Root_GN7V-60562

1124. Root_R_FGAMSYN-RXN_p
   Root_5-P-RIBOSYL-N-FORMYLGLYCINEAMIDE + Root_ATP + Root_GLN + Root_WATER → Root_5-PHOSPHORIBOSYL-N-FORMYLGLYCINEAMIDINE + Root_ADP + Root_GLT + Root_PROTON + Root_Pi  (compartment p)
   Genes: Root_GN7V-41482 or Root_GN7V-62478

1125. Root_R_AIRS-RXN_p
   Root_5-PHOSPHORIBOSYL-N-FORMYLGLYCINEAMIDINE + Root_ATP → Root_5-PHOSPHORIBOSYL-5-AMINOIMIDAZOLE + Root_ADP + Root_PROTON + Root_Pi  (compartment p)
   Genes: Root_GN7V-55901 or Root_GN7V-58031

1126. Root_R_CARBOXYCYCLOHEXADIENYL-DEHYDRATASE-RXN_p
   Root_CPD-659 + Root_PROTON → Root_CARBON-DIOXIDE + Root_PHE + Root_WATER  (compartment p)
   Genes: Root_GN7V-58461 or Root_GN7V-49901 or Root_GN7V-55378 or Root_GN7V-54728 or Root_GN7V-52589 or Root_GN7V-55523 or Root_GN7V-55750 or Root_GN7V-60648 or Root_GN7V-65444 or Root_GN7V-43360 or Root_GN7V-45036

1127. Root_R_DAHPSYN-RXN_p
   Root_ERYTHROSE-4P + Root_PHOSPHO-ENOL-PYRUVATE + Root_WATER → Root_3-DEOXY-D-ARABINO-HEPTULOSONATE-7-P + Root_Pi  (compartment p)
   Genes: Root_GN7V-41038 or Root_GN7V-48419 or Root_GN7V-60346 or Root_GN7V-63304

1128. Root_R_3-DEHYDROQUINATE-SYNTHASE-RXN_p
   Root_3-DEOXY-D-ARABINO-HEPTULOSONATE-7-P → Root_DEHYDROQUINATE + Root_Pi  (compartment p)
   Genes: Root_GN7V-40488 or Root_GN7V-40498

1129. Root_R_3-DEHYDROQUINATE-DEHYDRATASE-RXN_p
   Root_DEHYDROQUINATE → Root_3-DEHYDRO-SHIKIMATE + Root_WATER  (compartment p)
   Genes: Root_GN7V-52609 or Root_GN7V-58930 or Root_GN7V-59393 or Root_GN7V-63374 or Root_GN7V-64219

1130. Root_R_SHIKIMATE-5-DEHYDROGENASE-RXN_p
   Root_3-DEHYDRO-SHIKIMATE + Root_NADPH + Root_PROTON → Root_NADP + Root_SHIKIMATE  (compartment p)
   Genes: Root_GN7V-58930 or Root_GN7V-59393 or Root_GN7V-52609 or Root_GN7V-63374 or Root_GN7V-64219

1131. Root_R_RXN-5682_p
   Root_CPD-659 + Root_NADP → Root_CARBON-DIOXIDE + Root_NADPH + Root_TYR  (compartment p)
   Genes: Root_GN7V-41946 or Root_GN7V-42156 or Root_GN7V-45388 or Root_GN7V-45390 or Root_GN7V-46738 or Root_GN7V-54515 or Root_GN7V-55832 or Root_GN7V-56715

1132. Root_R_DXPREDISOM-RXN_p
   Root_DEOXYXYLULOSE-5P + Root_NADPH + Root_PROTON → Root_2-C-METHYL-D-ERYTHRITOL-4-PHOSPHATE + Root_NADP  (compartment p)
   Genes: Root_GN7V-44070 or Root_GN7V-52983 or Root_GN7V-42877 or Root_GN7V-56658 or Root_GN7V-62735

1133. Root_R_GLUTATHIONE-REDUCT-NADPH-RXN_p
   Root_NADPH + Root_OXIDIZED-GLUTATHIONE + Root_PROTON → 2 Root_GLUTATHIONE + Root_NADP  (compartment p)
   Genes: Root_GN7V-65802 or Root_GN7V-67290 or Root_GN7V-43768 or Root_GN7V-49552 or Root_GN7V-51135 or Root_GN7V-58185 or Root_GN7V-60196

1134. Root_R_1.8.4.9-RXN_p
   Root_APS + 2 Root_GLUTATHIONE → Root_AMP + Root_OXIDIZED-GLUTATHIONE + 2 Root_PROTON + Root_SO3  (compartment p)

1135. Root_R_DIAMINOPIMDECARB-RXN_p
   Root_MESO-DIAMINOPIMELATE + Root_PROTON → Root_CARBON-DIOXIDE + Root_LYS  (compartment p)
   Genes: Root_GN7V-48527 or Root_GN7V-49007 or Root_GN7V-52951 or Root_GN7V-58859

1136. Root_R_DXS-RXN_p
   Root_GAP + Root_PROTON + Root_PYRUVATE → Root_CARBON-DIOXIDE + Root_DEOXYXYLULOSE-5P  (compartment p)
   Genes: Root_GN7V-41974 or Root_GN7V-44070 or Root_GN7V-48057 or Root_GN7V-48821 or Root_GN7V-49960 or Root_GN7V-52983 or Root_GN7V-53395 or Root_GN7V-55079 or Root_GN7V-55866 or Root_GN7V-57751 or Root_GN7V-60312 or Root_GN7V-62289 or Root_GN7V-63125

1137. Root_R_GLYOXYLATE-REDUCTASE-NADP+-RXN_p
   Root_GLYOX + Root_NADPH + Root_PROTON → Root_GLYCOLLATE + Root_NADP  (compartment p)
   Genes: Root_GN7V-64068 or Root_GN7V-56462 or Root_GN7V-64381 or Root_GN7V-60593 or Root_GN7V-42099 or Root_GN7V-41339 or Root_GN7V-60785 or Root_GN7V-45870

1138. Root_R_HOMOSERDEHYDROG-RXN-NAD_p
   Root_L-ASPARTATE-SEMIALDEHYDE + Root_NADH + Root_PROTON → Root_HOMO-SER + Root_NAD  (compartment p)
   Genes: Root_GN7V-44119 or Root_GN7V-48979 or Root_GN7V-44712 or Root_GN7V-49052 or Root_GN7V-64126

1139. Root_R_HOMOSERKIN-RXN_p
   Root_ATP + Root_HOMO-SER → Root_ADP + Root_O-PHOSPHO-L-HOMOSERINE + Root_PROTON  (compartment p)
   Genes: Root_GN7V-66533 or Root_GN7V-62296

1140. Root_R_CYSPH-RXN_p
   Root_CYS + Root_O-PHOSPHO-L-HOMOSERINE → Root_L-CYSTATHIONINE + Root_Pi  (compartment p)
   Genes: Root_GN7V-45768 or Root_GN7V-53853 or Root_GN7V-61827

1141. Root_R_THRESYN-RXN_p
   Root_O-PHOSPHO-L-HOMOSERINE + Root_WATER → Root_Pi + Root_THR  (compartment p)
   Genes: Root_GN7V-43320 or Root_GN7V-56345 or Root_GN7V-61626

1142. Root_R_IGPSYN-RXN_p
   Root_CARBOXYPHENYLAMINO-DEOXYRIBULOSE-P + Root_PROTON → Root_CARBON-DIOXIDE + Root_INDOLE-3-GLYCEROL-P + Root_WATER  (compartment p)
   Genes: Root_GN7V-47453 or Root_GN7V-63150

1143. Root_R_RXN0-2381_p
   Root_INDOLE-3-GLYCEROL-P → Root_GAP + Root_INDOLE  (compartment p)
   Genes: Root_GN7V-56753 or Root_GN7V-56577 or Root_GN7V-63395 or Root_GN7V-49636 or Root_GN7V-59000 or Root_GN7V-50066 or Root_GN7V-43081 or Root_GN7V-53307

1144. Root_R_1TRANSKETO-RXN_p
   Root_D-SEDOHEPTULOSE-7-P + Root_GAP ⇌ Root_RIBOSE-5P + Root_XYLULOSE-5-PHOSPHATE  (compartment p)
   Genes: Root_GN7V-52131 or Root_GN7V-41794 or Root_GN7V-57735 or Root_GN7V-49313 or Root_GN7V-54496

1145. Root_R_PRPPSYN-RXN_p
   Root_ATP + Root_RIBOSE-5P → Root_AMP + Root_PROTON + Root_PRPP  (compartment p)
   Genes: Root_GN7V-40519 or Root_GN7V-40545 or Root_GN7V-41199 or Root_GN7V-42011 or Root_GN7V-49448 or Root_GN7V-52088 or Root_GN7V-56598 or Root_GN7V-61153

1146. Root_R_L-ASCORBATE-PEROXIDASE-RXN_p
   Root_ASCORBATE + Root_HYDROGEN-PEROXIDE + Root_PROTON → Root_L-DEHYDRO-ASCORBATE + 2 Root_WATER  (compartment p)
   Genes: Root_GN7V-59729 or Root_GN7V-41364

1147. Root_R_1.8.5.1-RXN_p
   2 Root_GLUTATHIONE + Root_L-DEHYDRO-ASCORBATE → Root_ASCORBATE + Root_OXIDIZED-GLUTATHIONE + Root_PROTON  (compartment p)
   Genes: Root_GN7V-48942 or Root_GN7V-52337 or Root_GN7V-63623 or Root_GN7V-64803 or Root_GN7V-65178 or Root_GN7V-65483 or Root_GN7V-65850 or Root_GN7V-65899 or Root_GN7V-66048 or Root_GN7V-66098 or Root_GN7V-66117 or Root_GN7V-66372 or Root_GN7V-66404 or Root_GN7V-66953 or Root_GN7V-67173 or Root_GN7V-63573

1148. Root_R_RXN-3521_p
   2 Root_ASCORBATE + Root_HYDROGEN-PEROXIDE + 2 Root_PROTON → 2 Root_CPD-318 + 2 Root_WATER  (compartment p)
   Genes: Root_GN7V-64993 or Root_GN7V-66229 or Root_GN7V-66646 or Root_GN7V-66899 or Root_GN7V-67004 or Root_GN7V-41364 or Root_GN7V-41889 or Root_GN7V-44035 or Root_GN7V-46867 or Root_GN7V-51371 or Root_GN7V-51428 or Root_GN7V-51969 or Root_GN7V-53242 or Root_GN7V-56637 or Root_GN7V-57833 or Root_GN7V-59729 or Root_GN7V-61834 or Root_GN7V-63811

1149. Root_R_RXN-3522_p
   2 Root_CPD-318 + Root_NADPH → 2 Root_ASCORBATE + Root_NADP + Root_PROTON  (compartment p)
   Genes: Root_GN7V-44811 or Root_GN7V-50498

1150. Root_R_Linolenoyl-ACP-desaturase_p
   Root_Linoleoyl-ACPs + Root_OXYGEN-MOLECULE + 2 Root_PROTON + 2 Root_Reduced-ferredoxins → Root_Linolenoyl-ACPs + 2 Root_Oxidized-ferredoxins + 2 Root_WATER  (compartment p)

1151. Root_R_HISTIDPHOS-RXN_p
   Root_L-HISTIDINOL-P + Root_WATER → Root_HISTIDINOL + Root_Pi  (compartment p)
   Genes: Root_GN7V-62723 or Root_GN7V-41122

1152. Root_R_RXN-8001_p
   Root_HISTIDINOL + 2 Root_NAD + Root_WATER → Root_HIS + 2 Root_NADH + 3 Root_PROTON  (compartment p)
   Genes: Root_GN7V-64973 or Root_GN7V-42392 or Root_GN7V-55818 or Root_GN7V-61942

1153. Root_R_MALATE-DEH-RXN_p
   Root_MAL + Root_NAD ⇌ Root_NADH + Root_OXALACETIC_ACID + Root_PROTON  (compartment p)
   Genes: Root_GN7V-64411 or Root_GN7V-63744 or Root_GN7V-62670 or Root_GN7V-61234 or Root_GN7V-60222 or Root_GN7V-58493 or Root_GN7V-55246 or Root_GN7V-52413 or Root_GN7V-51674 or Root_GN7V-43584 or Root_GN7V-43515 or Root_GN7V-41749 or Root_GN7V-41749 or Root_GN7V-43515 or Root_GN7V-43584 or Root_GN7V-51674 or Root_GN7V-52413 or Root_GN7V-55246 or Root_GN7V-58493 or Root_GN7V-60222 or Root_GN7V-61234 or Root_GN7V-62670 or Root_GN7V-63744 or Root_GN7V-64411

1154. Root_R_PYRROLINECARBREDUCT-RXN-NAD_p
   Root_L-DELTA1-PYRROLINE_5-CARBOXYLATE + Root_NADH + 2 Root_PROTON → Root_NAD + Root_PRO  (compartment p)
   Genes: Root_GN7V-47126 or Root_GN7V-56268

1155. Root_R_1.2.1.2-RXN_p
   Root_FORMATE + Root_NAD → Root_CARBON-DIOXIDE + Root_NADH  (compartment p)
   Genes: Root_GN7V-41395 or Root_GN7V-41522 or Root_GN7V-58060

1156. Root_R_RXN-9635_p
   Root_NADH + Root_Octadec-2-enoyl-ACPs + Root_PROTON → Root_NAD + Root_Stearoyl-ACPs  (compartment p)
   Genes: Root_GN7V-46389 or Root_GN7V-45053 or Root_GN7V-40755 or Root_GN7V-51787

1157. Root_R_RXN-7903_p
   Root_OXYGEN-MOLECULE + 2 Root_PROTON + 2 Root_Reduced-ferredoxins + Root_Stearoyl-ACPs → Root_Oleoyl-ACPs + 2 Root_Oxidized-ferredoxins + 2 Root_WATER  (compartment p)

1158. Root_R_Linoleoyl-ACP-desaturase_p
   Root_OXYGEN-MOLECULE + Root_Oleoyl-ACPs + 2 Root_PROTON + 2 Root_Reduced-ferredoxins → Root_Linoleoyl-ACPs + 2 Root_Oxidized-ferredoxins + 2 Root_WATER  (compartment p)

1159. Root_R_Linoleoyl-ACP-hydrolase_p
   Root_Linoleoyl-ACPs + Root_WATER → Root_ACP + Root_LINOLEIC_ACID + Root_PROTON  (compartment p)

1160. Root_R_OROTPDECARB-RXN_p
   Root_OROTIDINE-5-PHOSPHATE + Root_PROTON → Root_CARBON-DIOXIDE + Root_UMP  (compartment p)
   Genes: Root_GN7V-65730 or Root_GN7V-47880 or Root_GN7V-50831 or Root_GN7V-51377 or Root_GN7V-57705 or Root_GN7V-59686

1161. Root_R_UMPKI-RXN_p
   Root_ATP + Root_UMP → Root_ADP + Root_UDP  (compartment p)
   Genes: Root_GN7V-54701 or Root_GN7V-57850

1162. Root_R_UDPKIN-RXN_p
   Root_ATP + Root_UDP → Root_ADP + Root_UTP  (compartment p)
   Genes: Root_GN7V-52215 or Root_GN7V-45814 or Root_GN7V-63860 or Root_GN7V-56959

1163. Root_R_PYRROLINECARBREDUCT-RXN-NADP_p
   Root_L-DELTA1-PYRROLINE_5-CARBOXYLATE + Root_NADPH + 2 Root_PROTON → Root_NADP + Root_PRO  (compartment p)
   Genes: Root_GN7V-47126 or Root_GN7V-56268

1164. Root_R_RXN-5282_p
   Root_Mg-PROTOPORPHYRIN-MONOMETHYL-ESTER + Root_NADPH + Root_OXYGEN-MOLECULE + Root_PROTON → Root_13-HYDROXY-MAGNESIUM-PROTOPORP + Root_NADP + Root_WATER  (compartment p)
   Genes: Root_GN7V-65070 or Root_GN7V-67011 or Root_GN7V-47932 or Root_GN7V-64080

1165. Root_R_RXN-5283_p
   Root_13-HYDROXY-MAGNESIUM-PROTOPORP + Root_NADPH + Root_OXYGEN-MOLECULE + Root_PROTON → Root_131-OXO-MAGNESIUM-PROTOPORPHYRIN-IX-13-M + Root_NADP + 2 Root_WATER  (compartment p)
   Genes: Root_GN7V-65070 or Root_GN7V-67011 or Root_GN7V-47932 or Root_GN7V-64080

1166. Root_R_RXN-5284_p
   Root_131-OXO-MAGNESIUM-PROTOPORPHYRIN-IX-13-M + Root_NADPH + Root_OXYGEN-MOLECULE → Root_DIVINYL-PROTOCHLOROPHYLLIDE-A + Root_NADP + 2 Root_WATER  (compartment p)
   Genes: Root_GN7V-65070 or Root_GN7V-67011 or Root_GN7V-47932 or Root_GN7V-64080

1167. Root_R_RXN1F-72_p
   Root_DIVINYL-PROTOCHLOROPHYLLIDE-A + Root_NADPH + Root_PROTON → Root_MONO-VINYL-PROTOCHLOROPHYLLIDE-A + Root_NADP  (compartment p)

1168. Root_R_RXN1F-10_p
   Root_MONO-VINYL-PROTOCHLOROPHYLLIDE-A + Root_NADPH + Root_PROTON → Root_CHLOROPHYLLIDE-A + Root_NADP  (compartment p)
   Genes: Root_GN7V-61955 or Root_GN7V-63065 or Root_GN7V-46454

1169. Root_R_RXN1F-66_p
   Root_CHLOROPHYLLIDE-A + Root_PHYTYL-PYROPHOSPHATE + Root_PROTON ⇌ Root_CHLOROPHYLL-A + Root_PPI  (compartment p)
   Genes: Root_GN7V-57877 or Root_GN7V-45463 or Root_GN7V-44557 or Root_GN7V-48103

1170. Root_R_OROPRIBTRANS-RXN_p
   Root_OROTIDINE-5-PHOSPHATE + Root_PPI ⇌ Root_OROTATE + Root_PRPP  (compartment p)
   Genes: Root_GN7V-65730 or Root_GN7V-47880 or Root_GN7V-50831 or Root_GN7V-51377 or Root_GN7V-57705 or Root_GN7V-59686

1171. Root_R_RXN-9548_p
   Root_Stearoyl-ACPs + Root_WATER → Root_ACP + Root_PROTON + Root_STEARIC_ACID  (compartment p)

1172. Root_R_RXN-9523_p
   Root_Hexanoyl-ACPs + Root_MALONYL-ACP + Root_PROTON → Root_3-Oxo-octanoyl-ACPs + Root_ACP + Root_CARBON-DIOXIDE  (compartment p)
   Genes: Root_GN7V-56671 or Root_GN7V-63542 or Root_GN7V-67204

1173. Root_R_RXN-9524_p
   Root_3-Oxo-octanoyl-ACPs + Root_NADPH + Root_PROTON → Root_3-Hydroxy-octanoyl-ACPs + Root_NADP  (compartment p)

1174. Root_R_4.2.1.59-RXN_p
   Root_3-Hydroxy-octanoyl-ACPs → Root_2-Octenoyl-ACPs + Root_WATER  (compartment p)

1175. Root_R_RXN-9659_p
   Root_2-Octenoyl-ACPs + Root_NADH + Root_PROTON → Root_NAD + Root_Octanoyl-ACPs  (compartment p)
   Genes: Root_GN7V-46389 or Root_GN7V-45053 or Root_GN7V-40755 or Root_GN7V-51787

1176. Root_R_RXN-9527_p
   Root_MALONYL-ACP + Root_Octanoyl-ACPs + Root_PROTON → Root_3-oxo-decanoyl-ACPs + Root_ACP + Root_CARBON-DIOXIDE  (compartment p)
   Genes: Root_GN7V-56671 or Root_GN7V-63542 or Root_GN7V-67204

1177. Root_R_RXN-9528_p
   Root_3-oxo-decanoyl-ACPs + Root_NADPH + Root_PROTON → Root_Beta-hydroxydecanoyl-ACPs + Root_NADP  (compartment p)

1178. Root_R_RXN-9655_p
   Root_Beta-hydroxydecanoyl-ACPs → Root_Trans-D2-decenoyl-ACPs + Root_WATER  (compartment p)

1179. Root_R_RXN-9660_p
   Root_NADH + Root_PROTON + Root_Trans-D2-decenoyl-ACPs → Root_Decanoyl-ACPs + Root_NAD  (compartment p)
   Genes: Root_GN7V-46389 or Root_GN7V-45053 or Root_GN7V-40755 or Root_GN7V-51787

1180. Root_R_RXN-9531_p
   Root_Decanoyl-ACPs + Root_MALONYL-ACP + Root_PROTON → Root_3-oxo-dodecanoyl-ACPs + Root_ACP + Root_CARBON-DIOXIDE  (compartment p)
   Genes: Root_GN7V-56671 or Root_GN7V-63542 or Root_GN7V-67204

1181. Root_R_RXN-9532_p
   Root_3-oxo-dodecanoyl-ACPs + Root_NADPH + Root_PROTON → Root_NADP + Root_R-3-hydroxydodecanoyl-ACPs  (compartment p)

1182. Root_R_RXN-9533_p
   Root_R-3-hydroxydodecanoyl-ACPs → Root_Dodec-2-enoyl-ACPs + Root_WATER  (compartment p)

1183. Root_R_RXN-9661_p
   Root_Dodec-2-enoyl-ACPs + Root_NADH + Root_PROTON → Root_Dodecanoyl-ACPs + Root_NAD  (compartment p)
   Genes: Root_GN7V-46389 or Root_GN7V-45053 or Root_GN7V-40755 or Root_GN7V-51787

1184. Root_R_RXN-9535_p
   Root_Dodecanoyl-ACPs + Root_MALONYL-ACP + Root_PROTON → Root_3-oxo-myristoyl-ACPs + Root_ACP + Root_CARBON-DIOXIDE  (compartment p)
   Genes: Root_GN7V-56671 or Root_GN7V-63542 or Root_GN7V-67204

1185. Root_R_RXN-9536_p
   Root_3-oxo-myristoyl-ACPs + Root_NADPH + Root_PROTON → Root_NADP + Root_R-3-hydroxymyristoyl-ACPs  (compartment p)

1186. Root_R_RXN-9537_p
   Root_R-3-hydroxymyristoyl-ACPs → Root_Tetradec-2-enoyl-ACPs + Root_WATER  (compartment p)

1187. Root_R_RXN-9662_p
   Root_NADH + Root_PROTON + Root_Tetradec-2-enoyl-ACPs → Root_Myristoyl-ACPs + Root_NAD  (compartment p)
   Genes: Root_GN7V-46389 or Root_GN7V-45053 or Root_GN7V-40755 or Root_GN7V-51787

1188. Root_R_RXN-9539_p
   Root_MALONYL-ACP + Root_Myristoyl-ACPs + Root_PROTON → Root_3-oxo-palmitoyl-ACPs + Root_ACP + Root_CARBON-DIOXIDE  (compartment p)
   Genes: Root_GN7V-56671 or Root_GN7V-63542 or Root_GN7V-67204

1189. Root_R_RXN-9540_p
   Root_3-oxo-palmitoyl-ACPs + Root_NADPH + Root_PROTON → Root_NADP + Root_R-3-Hydroxypalmitoyl-ACPs  (compartment p)

1190. Root_R_4.2.1.61-RXN_p
   Root_R-3-Hydroxypalmitoyl-ACPs → Root_2-Hexadecenoyl-ACPs + Root_WATER  (compartment p)

1191. Root_R_RXN-9663_p
   Root_2-Hexadecenoyl-ACPs + Root_NADH + Root_PROTON → Root_NAD + Root_Palmitoyl-ACPs  (compartment p)
   Genes: Root_GN7V-46389 or Root_GN7V-45053 or Root_GN7V-40755 or Root_GN7V-51787

1192. Root_R_RXN-9549_p
   Root_Palmitoyl-ACPs + Root_WATER → Root_ACP + Root_PALMITATE + Root_PROTON  (compartment p)
   Genes: Root_GN7V-66555

1193. Root_R_RXN-9658_p
   Root_Hex-2-enoyl-ACPs + Root_NADH + Root_PROTON → Root_Hexanoyl-ACPs + Root_NAD  (compartment p)
   Genes: Root_GN7V-46389 or Root_GN7V-45053 or Root_GN7V-40755 or Root_GN7V-51787

1194. Root_R_RXN0-1461_p
   Root_COPROPORPHYRINOGEN_III + Root_OXYGEN-MOLECULE + 2 Root_PROTON → 2 Root_CARBON-DIOXIDE + Root_PROTOPORPHYRINOGEN + 2 Root_WATER  (compartment p)
   Genes: Root_GN7V-53535

1195. Root_R_PROTOPORGENOXI-RXN_p
   3 Root_OXYGEN-MOLECULE + Root_PROTOPORPHYRINOGEN → 3 Root_HYDROGEN-PEROXIDE + Root_PROTOPORPHYRIN_IX  (compartment p)
   Genes: Root_GN7V-66107 or Root_GN7V-43672 or Root_GN7V-55416 or Root_GN7V-57197

1196. Root_R_RXN1F-20_p
   Root_ATP + Root_Mg+2 + Root_PROTOPORPHYRIN_IX + Root_WATER → Root_ADP + Root_Mg-PROTOPORPHYRIN + 3 Root_PROTON + Root_Pi  (compartment p)
   Genes: Root_GN7V-42998 or Root_GN7V-47184 or Root_GN7V-47678 or Root_GN7V-50214 or Root_GN7V-51355 or Root_GN7V-53438 or Root_GN7V-56962 or Root_GN7V-58834 or Root_GN7V-59948 or Root_GN7V-63381 or Root_GN7V-64120

1197. Root_R_RXN-Mg-PROTOPORPHYRIN-METHYLESTER-SYN_p
   Root_Mg-PROTOPORPHYRIN + Root_S-ADENOSYLMETHIONINE → Root_ADENOSYL-HOMO-CYS + Root_Mg-PROTOPORPHYRIN-MONOMETHYL-ESTER  (compartment p)
   Genes: Root_GN7V-66228 or Root_GN7V-61878 or Root_GN7V-63594

1198. Root_R_SULFATE-ADENYLYLTRANS-RXN_p
   Root_ATP + Root_PROTON + Root_SULFATE → Root_APS + Root_PPI  (compartment p)
   Genes: Root_GN7V-45513 or Root_GN7V-49196 or Root_GN7V-48687 or Root_GN7V-45934

1199. Root_R_SULFITE-REDUCTASE-FERREDOXIN-RXN_p
   8 Root_PROTON + 6 Root_Reduced-ferredoxins + Root_SO3 → Root_HS + 6 Root_Oxidized-ferredoxins + 3 Root_WATER  (compartment p)
   Genes: Root_GN7V-41969 or Root_GN7V-46385

1200. Root_R_ACSERLY-RXN_p
   Root_ACETYLSERINE + Root_HS → Root_ACET + Root_CYS + Root_PROTON  (compartment p)
   Genes: Root_GN7V-50667 or Root_GN7V-42479 or Root_GN7V-51730 or Root_GN7V-63511 or Root_GN7V-57535 or Root_GN7V-44668 or Root_GN7V-56155 or Root_GN7V-49692 or Root_GN7V-42488 or Root_GN7V-63010 or Root_GN7V-52588 or Root_GN7V-63498 or Root_GN7V-47216 or Root_GN7V-42587 or Root_GN7V-47574 or Root_GN7V-54571 or Root_GN7V-56201 or Root_GN7V-48837 or Root_GN7V-58988

1201. Root_R_UROGENDECARBOX-RXN_p
   4 Root_PROTON + Root_UROPORPHYRINOGEN-III → 4 Root_CARBON-DIOXIDE + Root_COPROPORPHYRINOGEN_III  (compartment p)
   Genes: Root_GN7V-57544 or Root_GN7V-43289 or Root_GN7V-54253 or Root_GN7V-54443

1202. Root_R_RXN0-5114_p
   Root_3-P-SERINE + Root_WATER → Root_Pi + Root_SER  (compartment p)
   Genes: Root_GN7V-61152 or Root_GN7V-64505

1203. Root_R_RXN0-2382_p
   Root_INDOLE + Root_SER → Root_TRP + Root_WATER  (compartment p)
   Genes: Root_GN7V-56753 or Root_GN7V-56577 or Root_GN7V-63395 or Root_GN7V-49636 or Root_GN7V-59000 or Root_GN7V-53307 or Root_GN7V-43081 or Root_GN7V-50066

1204. Root_R_SERINE-O-ACETTRAN-RXN_p
   Root_ACETYL-COA + Root_SER → Root_ACETYLSERINE + Root_CO-A  (compartment p)
   Genes: Root_GN7V-44308 or Root_GN7V-44907 or Root_GN7V-51161 or Root_GN7V-52357 or Root_GN7V-53129 or Root_GN7V-54891 or Root_GN7V-55149 or Root_GN7V-57443 or Root_GN7V-62125 or Root_GN7V-63283 or Root_GN7V-63617 or Root_GN7V-63880

1205. Root_R_RIB5PISOM-RXN_p
   Root_RIBOSE-5P ⇌ Root_RIBULOSE-5P  (compartment p)
   Genes: Root_GN7V-65029 or Root_GN7V-65221 or Root_GN7V-65586 or Root_GN7V-44832 or Root_GN7V-49691 or Root_GN7V-49897 or Root_GN7V-51962 or Root_GN7V-57111

1206. Root_R_PHOSPHORIBULOKINASE-RXN_p
   Root_ATP + Root_RIBULOSE-5P → Root_ADP + Root_D-RIBULOSE-15-P2 + Root_PROTON  (compartment p)
   Genes: Root_GN7V-45042 or Root_GN7V-46588

1207. Root_R_RIBULP3EPIM-RXN_p
   Root_RIBULOSE-5P ⇌ Root_XYLULOSE-5-PHOSPHATE  (compartment p)
   Genes: Root_GN7V-41309 or Root_GN7V-41776 or Root_GN7V-44965 or Root_GN7V-61836

1208. Root_R_2TRANSKETO-RXN_p
   Root_ERYTHROSE-4P + Root_XYLULOSE-5-PHOSPHATE ⇌ Root_FRUCTOSE-6P + Root_GAP  (compartment p)

1209. Root_R_6PFRUCTPHOS-RXN_p
   Root_ATP + Root_FRUCTOSE-6P → Root_ADP + Root_FRUCTOSE-16-DIPHOSPHATE + Root_PROTON  (compartment p)
   Genes: Root_GN7V-65207 or Root_GN7V-65792 or Root_GN7V-66059 or Root_GN7V-66538 or Root_GN7V-66593 or Root_GN7V-66703 or Root_GN7V-42242 or Root_GN7V-44356 or Root_GN7V-45920 or Root_GN7V-46025 or Root_GN7V-46497 or Root_GN7V-46717 or Root_GN7V-47824 or Root_GN7V-48632 or Root_GN7V-50393 or Root_GN7V-52061 or Root_GN7V-52451 or Root_GN7V-52576 or Root_GN7V-52637 or Root_GN7V-55844 or Root_GN7V-56956 or Root_GN7V-58595 or Root_GN7V-62507

1210. Root_R_F16ALDOLASE-RXN_p
   Root_FRUCTOSE-16-DIPHOSPHATE ⇌ Root_DIHYDROXY-ACETONE-PHOSPHATE + Root_GAP  (compartment p)
   Genes: Root_GN7V-64230 or Root_GN7V-58287 or Root_GN7V-51992 or Root_GN7V-61737 or Root_GN7V-51502 or Root_GN7V-56214 or Root_GN7V-58257 or Root_GN7V-50120 or Root_GN7V-55582 or Root_GN7V-48939 or Root_GN7V-48629 or Root_GN7V-52776 or Root_GN7V-44396 or Root_GN7V-52823 or Root_GN7V-40724

1211. Root_R_TRIOSEPISOMERIZATION-RXN_p
   Root_GAP ⇌ Root_DIHYDROXY-ACETONE-PHOSPHATE  (compartment p)
   Genes: Root_GN7V-41195 or Root_GN7V-43566 or Root_GN7V-43698 or Root_GN7V-44268 or Root_GN7V-44948 or Root_GN7V-49009

1212. Root_R_TRANSALDOL-RXN_p
   Root_D-SEDOHEPTULOSE-7-P + Root_GAP ⇌ Root_ERYTHROSE-4P + Root_FRUCTOSE-6P  (compartment p)
   Genes: Root_GN7V-52131 or Root_GN7V-41794 or Root_GN7V-66137 or Root_GN7V-43275 or Root_GN7V-44281 or Root_GN7V-47685 or Root_GN7V-48576 or Root_GN7V-49673 or Root_GN7V-53793 or Root_GN7V-58562 or Root_GN7V-59280 or Root_GN7V-60743 or Root_GN7V-63550 or Root_GN7V-64056

1213. Root_R_PGLUCISOM-RXN_p
   Root_GLC-6-P ⇌ Root_FRUCTOSE-6P  (compartment p)
   Genes: Root_GN7V-56508 or Root_GN7V-49500 or Root_GN7V-43227 or Root_GN7V-59974 or Root_GN7V-47550

1214. Root_R_SHIKIMATE-KINASE-RXN_p
   Root_ATP + Root_SHIKIMATE → Root_ADP + Root_PROTON + Root_SHIKIMATE-5P  (compartment p)
   Genes: Root_GN7V-65606 or Root_GN7V-45203 or Root_GN7V-45384 or Root_GN7V-49437 or Root_GN7V-60907 or Root_GN7V-64216

1215. Root_R_PABASYN-RXN_p
   Root_CHORISMATE + Root_GLN → Root_4-AMINO-4-DEOXYCHORISMATE + Root_GLT  (compartment p)
   Genes: Root_GN7V-48385 or Root_GN7V-50284

1216. Root_R_ADCLY-RXN_p
   Root_4-AMINO-4-DEOXYCHORISMATE → Root_P-AMINO-BENZOATE + Root_PROTON + Root_PYRUVATE  (compartment p)
   Genes: Root_GN7V-50730 or Root_GN7V-51044 or Root_GN7V-53933 or Root_GN7V-61985 or Root_GN7V-62312

1217. Root_R_RXN-9634_p
   Root_R-3-hydroxystearoyl-ACPs → Root_Octadec-2-enoyl-ACPs + Root_WATER  (compartment p)

1218. Root_R_CHORISMATEMUT-RXN_p
   Root_CHORISMATE ⇌ Root_PREPHENATE  (compartment p)
   Genes: Root_GN7V-45275 or Root_GN7V-45615 or Root_GN7V-46501 or Root_GN7V-48809 or Root_GN7V-52517 or Root_GN7V-54594 or Root_GN7V-55406 or Root_GN7V-58256 or Root_GN7V-63093 or Root_GN7V-64424

1219. Root_R_RXN-9520_p
   Root_R-3-hydroxyhexanoyl-ACPs → Root_Hex-2-enoyl-ACPs + Root_WATER  (compartment p)

1220. Root_R_UROGENIIISYN-RXN_p
   Root_HYDROXYMETHYLBILANE → Root_UROPORPHYRINOGEN-III + Root_WATER  (compartment p)
   Genes: Root_GN7V-57424 or Root_GN7V-58710

1221. Root_R_IPPISOM-RXN_p
   Root_DELTA3-ISOPENTENYL-PP ⇌ Root_CPD-4211  (compartment p)
   Genes: Root_GN7V-65186 or Root_GN7V-40787 or Root_GN7V-52738

1222. Root_R_CMPKI-RXN_p
   Root_ATP + Root_CMP → Root_ADP + Root_CDP  (compartment p)
   Genes: Root_GN7V-54701 or Root_GN7V-57850

1223. Root_R_ASPARTATEKIN-RXN_p
   Root_ATP + Root_L-ASPARTATE → Root_ADP + Root_L-BETA-ASPARTYL-P  (compartment p)
   Genes: Root_GN7V-42560 or Root_GN7V-43545 or Root_GN7V-44712 or Root_GN7V-49052 or Root_GN7V-54425 or Root_GN7V-60591 or Root_GN7V-64126

1224. Root_R_GLY3KIN-RXN_p
   Root_ATP + Root_GLYCERATE → Root_ADP + Root_G3P + Root_PROTON  (compartment p)
   Genes: Root_GN7V-41514 or Root_GN7V-45904

1225. Root_R_IMIDPHOSDEHYD-RXN_p
   Root_D-ERYTHRO-IMIDAZOLE-GLYCEROL-P → Root_IMIDAZOLE-ACETOL-P + Root_WATER  (compartment p)
   Genes: Root_GN7V-43656 or Root_GN7V-46424 or Root_GN7V-59941

1226. Root_R_CELLULOSE-SYNTHASE-UDP-FORMING-RXN_c
   Root_UDP-GLUCOSE → Root_CELLULOSE + Root_PROTON + Root_UDP  (cytosol)
   Genes: Root_GN7V-65475 or Root_GN7V-41012 or Root_GN7V-41082 or Root_GN7V-42567 or Root_GN7V-42790 or Root_GN7V-44026 or Root_GN7V-44174 or Root_GN7V-44503 or Root_GN7V-44858 or Root_GN7V-44897 or Root_GN7V-45176 or Root_GN7V-45179 or Root_GN7V-45264 or Root_GN7V-45639 or Root_GN7V-45903 or Root_GN7V-46533 or Root_GN7V-46755 or Root_GN7V-46950 or Root_GN7V-47758 or Root_GN7V-47877 or Root_GN7V-48070 or Root_GN7V-48115 or Root_GN7V-48358 or Root_GN7V-48919 or Root_GN7V-49792 or Root_GN7V-50888 or Root_GN7V-51037 or Root_GN7V-51192 or Root_GN7V-53794 or Root_GN7V-53955 or Root_GN7V-53987 or Root_GN7V-54811 or Root_GN7V-55070 or Root_GN7V-55747 or Root_GN7V-56222 or Root_GN7V-56713 or Root_GN7V-57147 or Root_GN7V-57756 or Root_GN7V-57979 or Root_GN7V-58575 or Root_GN7V-58597 or Root_GN7V-59794 or Root_GN7V-60258 or Root_GN7V-60543 or Root_GN7V-60598 or Root_GN7V-61318 or Root_GN7V-62414 or Root_GN7V-62938 or Root_GN7V-62964 or Root_GN7V-63045 or Root_GN7V-63252 or Root_GN7V-63476 or Root_GN7V-63528

1227. Root_R_DIAMINOPIMEPIM-RXN_p
   Root_LL-DIAMINOPIMELATE ⇌ Root_MESO-DIAMINOPIMELATE  (compartment p)
   Genes: Root_GN7V-56552 or Root_GN7V-62720

1228. Root_R_IPPISOM-RXN_c
   Root_DELTA3-ISOPENTENYL-PP ⇌ Root_CPD-4211  (cytosol)
   Genes: Root_GN7V-65186 or Root_GN7V-40787 or Root_GN7V-52738

1229. Root_R_PHENYLALANINE-AMMONIA-LYASE-RXN_c
   Root_PHE → Root_AMMONIUM + Root_CPD-674  (cytosol)
   Genes: Root_GN7V-43974 or Root_GN7V-44073 or Root_GN7V-49999 or Root_GN7V-53008 or Root_GN7V-55390 or Root_GN7V-61343 or Root_GN7V-63379 or Root_GN7V-63870

1230. Root_R_PHOSPHOMEVALONATE-KINASE-RXN_x
   Root_ATP + Root_CPD-499 → Root_ADP + Root_CPD-641  (compartment x)
   Genes: Root_GN7V-52565 or Root_GN7V-63151

1231. Root_R_DIPHOSPHOMEVALONTE-DECARBOXYLASE-RXN_x
   Root_ATP + Root_CPD-641 → Root_ADP + Root_CARBON-DIOXIDE + Root_DELTA3-ISOPENTENYL-PP + Root_Pi  (compartment x)
   Genes: Root_GN7V-40834 or Root_GN7V-63310

1232. Root_R_IPPISOM-RXN_x
   Root_DELTA3-ISOPENTENYL-PP ⇌ Root_CPD-4211  (compartment x)
   Genes: Root_GN7V-65186 or Root_GN7V-40787 or Root_GN7V-52738

1233. Root_R_PRAISOM-RXN_p
   Root_N-5-PHOSPHORIBOSYL-ANTHRANILATE ⇌ Root_CARBOXYPHENYLAMINO-DEOXYRIBULOSE-P  (compartment p)
   Genes: Root_GN7V-46890 or Root_GN7V-47929

1234. Root_R_RXN-14047_c
   Root_CIT → Root_THREO-DS-ISO-CITRATE  (cytosol)
   Genes: Root_GN7V-65505 or Root_GN7V-65581 or Root_GN7V-66543 or Root_GN7V-66916 or Root_GN7V-60027 or Root_GN7V-52038 or Root_GN7V-56776 or Root_GN7V-58050 or Root_GN7V-55513 or Root_GN7V-42623 or Root_GN7V-46281 or Root_GN7V-54208 or Root_GN7V-56050 or Root_GN7V-58920

1235. Root_R_RXN-14301_c
   Root_MET → Root_CPD-15056 + Root_CPD-7671 + Root_PROTON  (cytosol)
   Genes: Root_GN7V-46373 or Root_GN7V-57871 or Root_GN7V-42135 or Root_GN7V-64903 or Root_GN7V-66305

1236. Root_R_RXN-15121_c
   Root_CPD-15056 → Root_CPD-16013  (cytosol)

1237. Root_R_RXN0-6491_c
   Root_DI-H-OROTATE + Root_Ubiquinones → Root_OROTATE + Root_Ubiquinols  (cytosol)
   Genes: Root_GN7V-51930 or Root_GN7V-62675

1238. Root_R_RXNQT-4305_c
   Root_L-GAMMA-GLUTAMYLCYSTEINE → Root_5-OXOPROLINE + Root_CYS  (cytosol)

1239. Root_R_THYMIDYLATESYN-RXN_m
   Root_DUMP + Root_METHYLENE-THF → Root_DIHYDROFOLATE + Root_TMP  (mitochondrion)
   Genes: Root_GN7V-54769 or Root_GN7V-59039 or Root_GN7V-62268 or Root_GN7V-62526 or Root_G-7081

1240. Root_R_DIHYDROFOLATEREDUCT-RXN_m
   Root_DIHYDROFOLATE + Root_NADPH + Root_PROTON → Root_NADP + Root_THF  (mitochondrion)
   Genes: Root_G-7081 or Root_GN7V-65138 or Root_GN7V-66144 or Root_GN7V-67142 or Root_GN7V-62526 or Root_GN7V-59039 or Root_GN7V-54769 or Root_GN7V-62268 or Root_G-7081

1241. Root_R_ISOCITDEH-RXN_m
   Root_NADP + Root_THREO-DS-ISO-CITRATE ⇌ Root_2-KETOGLUTARATE + Root_CARBON-DIOXIDE + Root_NADPH  (mitochondrion)
   Genes: Root_GN7V-41191 or Root_GN7V-41964 or Root_GN7V-49349 or Root_GN7V-50896 or Root_GN7V-54368 or Root_GN7V-59138

1242. Root_R_2OXOGLUTARATEDEH-RXN_m
   Root_2-KETOGLUTARATE + Root_CO-A + Root_NAD → Root_CARBON-DIOXIDE + Root_NADH + Root_SUC-COA  (mitochondrion)

1243. Root_R_RXN0-5224_m
   Root_HCO3 + Root_PROTON ⇌ Root_CARBON-DIOXIDE + Root_WATER  (mitochondrion)

1244. Root_R_ACONITATEDEHYDR-RXN_m
   Root_CIT ⇌ Root_CIS-ACONITATE + Root_WATER  (mitochondrion)
   Genes: Root_GN7V-65505 or Root_GN7V-65581 or Root_GN7V-66543 or Root_GN7V-66916 or Root_GN7V-42623 or Root_GN7V-46281 or Root_GN7V-52038 or Root_GN7V-54208 or Root_GN7V-55513 or Root_GN7V-56050 or Root_GN7V-56776 or Root_GN7V-58050 or Root_GN7V-58920 or Root_GN7V-60027

1245. Root_R_ACONITATEHYDR-RXN_m
   Root_CIS-ACONITATE + Root_WATER → Root_THREO-DS-ISO-CITRATE  (mitochondrion)
   Genes: Root_GN7V-52038 or Root_GN7V-58050 or Root_GN7V-56776 or Root_GN7V-60027 or Root_GN7V-42623 or Root_GN7V-55513 or Root_GN7V-65505 or Root_GN7V-65581 or Root_GN7V-66543 or Root_GN7V-66916 or Root_GN7V-46281 or Root_GN7V-54208 or Root_GN7V-56050 or Root_GN7V-58920

1246. Root_R_ISOCITRATE-DEHYDROGENASE-NAD+-RXN_m
   Root_NAD + Root_THREO-DS-ISO-CITRATE → Root_2-KETOGLUTARATE + Root_CARBON-DIOXIDE + Root_NADH  (mitochondrion)
   Genes: Root_GN7V-46777 or Root_GN7V-50461 or Root_GN7V-50577 or Root_GN7V-53572 or Root_GN7V-59720 or Root_GN7V-63534

1247. Root_R_ASPAMINOTRANS-RXN_m
   Root_2-KETOGLUTARATE + Root_L-ASPARTATE ⇌ Root_GLT + Root_OXALACETIC_ACID  (mitochondrion)
   Genes: Root_GN7V-55492 or Root_GN7V-63780 or Root_GN7V-48344 or Root_GN7V-50509 or Root_GN7V-62172 or Root_GN7V-48800 or Root_GN7V-43846 or Root_GN7V-49869 or Root_GN7V-49377 or Root_GN7V-47897 or Root_GN7V-47759 or Root_GN7V-47635 or Root_GN7V-61625 or Root_GN7V-50050 or Root_GN7V-42854 or Root_GN7V-64674

1248. Root_R_BRANCHED-CHAINAMINOTRANSFERLEU-RXN_m
   Root_2-KETOGLUTARATE + Root_LEU ⇌ Root_2K-4CH3-PENTANOATE + Root_GLT  (mitochondrion)
   Genes: Root_GN7V-58225 or Root_GN7V-60402 or Root_GN7V-44799 or Root_GN7V-49177 or Root_GN7V-55037 or Root_GN7V-52377 or Root_GN7V-50553 or Root_GN7V-55183 or Root_GN7V-60034 or Root_GN7V-64082 or Root_GN7V-42853 or Root_GN7V-66781 or Root_GN7V-55135 or Root_GN7V-61045

1249. Root_R_2KETO-4METHYL-PENTANOATE-DEHYDROG-RXN_m
   Root_2K-4CH3-PENTANOATE + Root_CO-A + Root_NAD → Root_CARBON-DIOXIDE + Root_ISOVALERYL-COA + Root_NADH  (mitochondrion)
   Genes: Root_GN7V-45148 or Root_GN7V-60634 or Root_GN7V-54381 or Root_GN7V-47835 or Root_GN7V-59495 or Root_GN7V-53108

1250. Root_R_RXN0-2301_m
   Root_ETF-Oxidized + Root_ISOVALERYL-COA + Root_PROTON → Root_3-METHYL-CROTONYL-COA + Root_ETF-Reduced  (mitochondrion)
   Genes: Root_GN7V-51206 or Root_GN7V-41755

1251. Root_R_METHYLCROTONYL-COA-CARBOXYLASE-RXN_m
   Root_3-METHYL-CROTONYL-COA + Root_ATP + Root_HCO3 → Root_ADP + Root_PROTON + Root_Pi + Root_TRANS-3-METHYL-GLUTACONYL-COA  (mitochondrion)
   Genes: Root_GN7V-56179 or Root_GN7V-56544 or Root_GN7V-58981 or Root_GN7V-60185

1252. Root_R_Mitochondrial_ATP_Synthase_m
   3 Root_ADP + 3 Root_Pi + 10 Root_Pumped-PROTON → 3 Root_ATP + 7 Root_PROTON + 3 Root_WATER  (mitochondrion)

1253. Root_R_ADENYL-KIN-RXN_m
   Root_AMP + Root_ATP → 2 Root_ADP  (mitochondrion)
   Genes: Root_GN7V-66511 or Root_GN7V-42186 or Root_GN7V-42576 or Root_GN7V-43034 or Root_GN7V-43101 or Root_GN7V-43222 or Root_GN7V-45076 or Root_GN7V-46322 or Root_GN7V-46627 or Root_GN7V-47378 or Root_GN7V-47649 or Root_GN7V-47889 or Root_GN7V-56104 or Root_GN7V-58443 or Root_GN7V-58456 or Root_GN7V-60018 or Root_GN7V-62314 or Root_GN7V-63430 or Root_GN7V-63706 or Root_GN7V-64152

1254. Root_R_SUCCCOASYN-RXN_m
   Root_ATP + Root_CO-A + Root_SUC ⇌ Root_ADP + Root_Pi + Root_SUC-COA  (mitochondrion)
   Genes: Root_GN7V-46446 or Root_GN7V-46353 or Root_GN7V-63451 or Root_GN7V-42688 or Root_GN7V-64990 or Root_GN7V-66676

1255. Root_R_H+_PPiase_m
   Root_PPI + Root_PROTON + Root_WATER ⇌ 2 Root_Pi + 2 Root_Pumped-PROTON  (mitochondrion)

1256. Root_R_DIHYDROFOLATESYNTH-RXN_m
   Root_7-8-DIHYDROPTEROATE + Root_ATP + Root_GLT → Root_ADP + Root_DIHYDROFOLATE + Root_PROTON + Root_Pi  (mitochondrion)
   Genes: Root_GN7V-48616 or Root_GN7V-53851

1257. Root_R_1.10.2.2-RXN_m
   2 Root_Cytochromes-C-Oxidized + 2 Root_PROTON + Root_Ubiquinols → 2 Root_Cytochromes-C-Reduced + 4 Root_Pumped-PROTON + Root_Ubiquinones  (mitochondrion)
   Genes: Root_GN7V-62533 or Root_GN7V-58054 or Root_GN7V-56641 or Root_GN7V-50242 or Root_GN7V-58854 or Root_GN7V-58656 or Root_GN7V-65609

1258. Root_R_CYTOCHROME-C-OXIDASE-RXN_m
   4 Root_Cytochromes-C-Reduced + Root_OXYGEN-MOLECULE + 8 Root_PROTON → 4 Root_Cytochromes-C-Oxidized + 4 Root_Pumped-PROTON + 2 Root_WATER  (mitochondrion)
   Genes: Root_GN7V-64745 or Root_GN7V-64942 or Root_GN7V-65492 or Root_GN7V-66112 or Root_GN7V-66335 or Root_GN7V-66408 or Root_GN7V-67132 or Root_GN7V-40494 or Root_GN7V-43583 or Root_GN7V-44134 or Root_GN7V-48949 or Root_GN7V-52361 or Root_GN7V-55853 or Root_GN7V-57584 or Root_GN7V-58965 or Root_GN7V-61741

1259. Root_R_GALACTONOLACTONE-DEHYDROGENASE-RXN_m
   Root_CPD-330 + 2 Root_Cytochromes-C-Oxidized → Root_ASCORBATE + 2 Root_Cytochromes-C-Reduced + 3 Root_PROTON  (mitochondrion)
   Genes: Root_GN7V-51519 or Root_GN7V-60364

1260. Root_R_GLUTARYL-COA-DEHYDROG-RXN_m
   Root_FAD + Root_GLUTARYL-COA + Root_PROTON → Root_FADH2 + Root_GLUTACONYL-COA  (mitochondrion)

1261. Root_R_FAD_reg_m
   Root_FADH2 + Root_Ubiquinones → Root_FAD + Root_PROTON + Root_Ubiquinols  (mitochondrion)

1262. Root_R_MALATE-DEH-RXN_m
   Root_MAL + Root_NAD ⇌ Root_NADH + Root_OXALACETIC_ACID + Root_PROTON  (mitochondrion)
   Genes: Root_GN7V-64411 or Root_GN7V-63744 or Root_GN7V-62670 or Root_GN7V-61234 or Root_GN7V-60222 or Root_GN7V-58493 or Root_GN7V-55246 or Root_GN7V-52413 or Root_GN7V-51674 or Root_GN7V-43584 or Root_GN7V-43515 or Root_GN7V-41749 or Root_GN7V-41749 or Root_GN7V-43515 or Root_GN7V-43584 or Root_GN7V-51674 or Root_GN7V-52413 or Root_GN7V-55246 or Root_GN7V-58493 or Root_GN7V-60222 or Root_GN7V-61234 or Root_GN7V-62670 or Root_GN7V-63744 or Root_GN7V-64411

1263. Root_R_NADH-DEHYDROG-A-RXN_m
   Root_NADH + 5 Root_PROTON + Root_Ubiquinones → Root_NAD + 4 Root_Pumped-PROTON + Root_Ubiquinols  (mitochondrion)
   Genes: Root_GN7V-61469 or Root_GN7V-43324 or Root_GN7V-51945 or Root_GN7V-53195 or Root_GN7V-51519 or Root_GN7V-60364 or Root_GN7V-64605 or Root_GN7V-64651 or Root_GN7V-64700 or Root_GN7V-64736 or Root_GN7V-64766 or Root_GN7V-64956 or Root_GN7V-65924 or Root_GN7V-66134 or Root_GN7V-66148 or Root_GN7V-66244 or Root_GN7V-66433 or Root_GN7V-66604 or Root_GN7V-66760 or Root_GN7V-66990 or Root_GN7V-67019 or Root_GN7V-67251 or Root_GN7V-41811 or Root_GN7V-41976 or Root_GN7V-42149 or Root_GN7V-42166 or Root_GN7V-42450 or Root_GN7V-42641 or Root_GN7V-42824 or Root_GN7V-42862 or Root_GN7V-43091 or Root_GN7V-43140 or Root_GN7V-44101 or Root_GN7V-44337 or Root_GN7V-44580 or Root_GN7V-44741 or Root_GN7V-44991 or Root_GN7V-45258 or Root_GN7V-45525 or Root_GN7V-45899 or Root_GN7V-46053 or Root_GN7V-46084 or Root_GN7V-46600 or Root_GN7V-47457 or Root_GN7V-47583 or Root_GN7V-48293 or Root_GN7V-48671 or Root_GN7V-50341 or Root_GN7V-51214 or Root_GN7V-51373 or Root_GN7V-52547 or Root_GN7V-52715 or Root_GN7V-52918 or Root_GN7V-53909 or Root_GN7V-53974 or Root_GN7V-54144 or Root_GN7V-55921 or Root_GN7V-56269 or Root_GN7V-56512 or Root_GN7V-56885 or Root_GN7V-57916 or Root_GN7V-57946 or Root_GN7V-58072 or Root_GN7V-58407 or Root_GN7V-58677 or Root_GN7V-59238 or Root_GN7V-59241 or Root_GN7V-60934 or Root_GN7V-60939 or Root_GN7V-60949 or Root_GN7V-61421 or Root_GN7V-62106 or Root_GN7V-62157 or Root_GN7V-62370 or Root_GN7V-62485 or Root_GN7V-62486 or Root_GN7V-62658 or Root_GN7V-62792 or Root_GN7V-63210 or Root_GN7V-63566 or Root_GN7V-63732 or Root_GN7V-63803 or Root_GN7V-64124 or Root_GN7V-64210